One subsystem of LF_bin_16_pep (JianfengLiu1/Biohydrogen_GEMs_iMeta), a genome-scale metabolic model of an organism or community that the file does not name: 23 reactions and 12 genes.
The model file names no subsystems; reactions are grouped by the subsystem or pathway that their identifiers have in BiGG, VMH, KEGG or MetaCyc, so a group may be only a fragment of its pathway.

reaction | equation | compartment | EC | gene rule | PMID
D-alanine-D-alanine ligase (reversible) | 2 D-Alanine + ATP <=> ADP + D-Alanyl-D-alanine + H+ + Phosphate | cytosol | 6.3.2.4 | LF_bin_16_GM001529 | -
UDP-N-acetylmuramoyl-L-alanyl-D-glutamyl-meso-2,6-diaminopimeloyl-D-alanyl-D-alanine synthetase | D-Alanyl-D-alanine + ATP + UDP-N-acetylmuramoyl-L-alanyl-D-gamma-glutamyl-meso-2,6-diaminopimelate => ADP + H+ + Phosphate + UDP-N-acetylmuramoyl-L-alanyl-D-glutamyl-meso-2,6-diaminopimeloyl-D-alanyl-D-alanine | cytosol | 6.3.2.10 | LF_bin_16_GM000898 | -
Phospho-N-acetylmuramoyl-pentapeptide-transferase (meso-2,6-diaminopimelate) | Undecaprenyl phosphate + UDP-N-acetylmuramoyl-L-alanyl-D-glutamyl-meso-2,6-diaminopimeloyl-D-alanyl-D-alanine => Undecaprenyl-diphospho-N-acetylmuramoyl-L-alanyl-D-glutamyl-meso-2,6-diaminopimeloyl-D-alanyl-D-alanine + UMP | cytosol | 2.7.8.13 | LF_bin_16_GM000899 | -
UDP-N-acetylglucosamine-N-acetylmuramyl-(pentapeptide)pyrophosphoryl-undecaprenol N-acetylglucosamine transferase | UDP-N-acetyl-D-glucosamine + Undecaprenyl-diphospho-N-acetylmuramoyl-L-alanyl-D-glutamyl-meso-2,6-diaminopimeloyl-D-alanyl-D-alanine => H+ + Undecaprenyl-diphospho-N-acetylmuramoyl-(N-acetylglucosamine)-L-ala-D-glu-meso-2,6-diaminopimeloyl-D-ala-D-ala + UDP | cytosol | 2.4.1.227 | LF_bin_16_GM000294 | -
Fatty-acid-CoA thioesterase (tetradecanoate) | H2O + Tetradecanoyl-CoA (n-C14:0CoA) => Coenzyme A + H+ + Tetradecanoate (n-C14:0) | cytosol | 3.1.2.2 | - | -
Fatty-acid-CoA thioesterase (octadecenoate) | H2O + Octadecenoyl-CoA (n-C18:1CoA) => Coenzyme A + H+ + Octadecenoate (n-C18:1) | cytosol | - | - | -
Fatty-acid-CoA ligase (hexadecanoate transport via vectoral Co-A coupling) | ATP [cytosol] + Coenzyme A [cytosol] + H+ [periplasm] + Hexadecanoate (n-C16:0) [periplasm] => AMP [cytosol] + H+ [cytosol] + Palmitoyl-CoA (n-C16:0CoA) [cytosol] + Diphosphate [cytosol] | several | - | - | -
Fatty-acid-CoA thioesterase (hexadecanoate) | H2O + Palmitoyl-CoA (n-C16:0CoA) => Coenzyme A + H+ + Hexadecanoate (n-C16:0) | cytosol | 3.1.2.2, 3.1.2.22 | - | -
Glucosamine-1-phosphate N-acetyltransferase | Acetyl-CoA + D-Glucosamine 1-phosphate => N-Acetyl-D-glucosamine 1-phosphate + Coenzyme A + H+ | cytosol | 2.3.1.157, 2.3.1.4 | LF_bin_16_GM000008 | -
UDP-N-acetylglucosamine diphosphorylase | N-Acetyl-D-glucosamine 1-phosphate + H+ + UTP => Diphosphate + UDP-N-acetyl-D-glucosamine | cytosol | 2.7.7.23 | LF_bin_16_GM000008 | -
UDP-N-acetylglucosamine 1-carboxyvinyltransferase | Phosphoenolpyruvate + UDP-N-acetyl-D-glucosamine => Phosphate + UDP-N-acetyl-3-O-(1-carboxyvinyl)-D-glucosamine | cytosol | 2.5.1.7 | LF_bin_16_GM001195 | -
UDP-N-acetylenolpyruvoylglucosamine reductase | H+ + Nicotinamide adenine dinucleotide phosphate - reduced + UDP-N-acetyl-3-O-(1-carboxyvinyl)-D-glucosamine => Nicotinamide adenine dinucleotide phosphate + UDP-N-acetylmuramate | cytosol | 1.3.1.98 | LF_bin_16_GM000305 | -
UDP-N-acetylmuramoyl-L-alanine synthetase | L-Alanine + ATP + UDP-N-acetylmuramate => ADP + H+ + Phosphate + UDP-N-acetylmuramoyl-L-alanine | cytosol | 6.3.2.8 | - | -
UDP-N-acetylmuramoyl-L-alanyl-D-glutamate synthetase | ATP + D-Glutamate + UDP-N-acetylmuramoyl-L-alanine => ADP + H+ + Phosphate + UDP-N-acetylmuramoyl-L-alanyl-D-glutamate | cytosol | 6.3.2.9 | LF_bin_16_GM000900 | -
UDP-N-acetylmuramoyl-L-alanyl-D-glutamyl-meso-2,6-diaminopimelate synthetase | Meso-2,6-Diaminoheptanedioate + ATP + UDP-N-acetylmuramoyl-L-alanyl-D-glutamate => ADP + H+ + Phosphate + UDP-N-acetylmuramoyl-L-alanyl-D-gamma-glutamyl-meso-2,6-diaminopimelate | cytosol | 6.3.2.13 | - | -
Glutamate racemase | D-Glutamate <=> L-Glutamate | cytosol | 5.1.1.3 | LF_bin_16_GM001342 | -
Myo-inositol 1-phosphatase | H2O + 1D-myo-Inositol 1-phosphate => Myo-Inositol + Phosphate | cytosol | 3.1.3.25 | LF_bin_16_GM000843 | -
Phosphoglucosamine mutase | D-Glucosamine 1-phosphate <=> D-Glucosamine 6-phosphate | cytosol | 5.4.2.10 | - | -
Undecaprenyl-diphosphatase | H2O + Undecaprenyl diphosphate => H+ + Phosphate + Undecaprenyl phosphate | cytosol | - | LF_bin_16_GM001431 | -
Undecaprenyl-diphosphatase (periplasm) | H2O + Undecaprenyl diphosphate => H+ + Phosphate + Undecaprenyl phosphate | extracellular space | - | LF_bin_16_GM001431 | -
Glutamine-fructose-6-phosphate transaminase | D-Fructose 6-phosphate + L-Glutamine => D-Glucosamine 6-phosphate + L-Glutamate | cytosol | 2.6.1.16 | - | -
GDP-mannose phyrophosphatase | GDP-D-mannose + H2O => GMP + 2 H+ + D-Mannose 1-phosphate | cytosol | 3.6.1.-, 3.6.1.21 | - | -
Mannose-1-phosphate guanylyltransferase (GDP) | GDP + H+ + D-Mannose 1-phosphate => GDP-D-mannose + Phosphate | cytosol | 2.7.7.22 | LF_bin_16_GM000070 | -

Subsystem: Cell Envelope Biosynthesis